One subsystem of E_coli_KTE31_388739.3_gf_NN (MGXlab/DNNGIOR), a genome-scale metabolic model of an organism or community that the file does not name: 14 reactions.
The model file names no subsystems; reactions are grouped by the subsystem or pathway that their identifiers have in BiGG, VMH, KEGG or MetaCyc, so a group may be only a fragment of its pathway.

- Phosphoribosyl-ATP + H2O → Phosphoribosyl-AMP + PPi + 2 H+ in the cytosol. Phosphoribosyl-ATP pyrophosphohydrolase (EC 3.6.1.31), no gene assigned.
- Phosphoribosyl-AMP + H2O ⇌ phosphoribosylformiminoaicar-phosphate in the cytosol. 1-(5-phospho-D-ribosyl)-AMP 1,6-hydrolase (EC 3.5.4.19), no gene assigned.
- H+ + phosphoribosylformiminoaicar-phosphate ⇌ phosphoribulosylformimino-AICAR-phosphate in the cytosol. N-(5'-Phospho-D-ribosylformimino)-5-amino-1- (EC 5.3.1.16), no gene assigned.
- L-Glutamine + phosphoribulosylformimino-AICAR-phosphate → D-erythro-imidazol-glycerol-phosphate + L-Glutamate + 2 H+ + AICAR in the cytosol. Imidazole-glycerol-3-phosphate synthase (EC 2.4.2.-, 4.1.3.-, 4.3.2.10), no gene assigned.
- N-Formyl-L-glutamate + H2O ⇌ L-Glutamate + Formate in the cytosol. N-Formyl-L-glutamate amidohydrolase (EC 3.5.1.68), no gene assigned.
- L-histidinol-phosphate + 2-Oxoglutarate ⇌ imidazole acetol-phosphate + L-Glutamate in the cytosol. 5-Amino-2-oxopentanoate:2-oxoglutarate aminotransferase (EC 2.6.1.9), no gene assigned.
- L-histidinol-phosphate + H2O → L-Histidinol + Phosphate in the cytosol. L-Histidinol-phosphate phosphohydrolase (EC 3.1.3.15), no gene assigned.
- NAD + L-Histidinol ⇌ L-Histidinal + NADH + H+ in the cytosol. L-Histidinol:NAD+ oxidoreductase (EC 1.1.1.23), no gene assigned.
- H2O + NAD + L-Histidinal → NADH + 2 H+ + L-Histidine in the cytosol. L-Histidinal:NAD+ oxidoreductase (EC 1.1.1.23), no gene assigned.
- L-Histidine → Urocanate + NH3 in the cytosol. L-Histidine ammonia-lyase (EC 4.3.1.3), no gene assigned.
- H+ + 4-Imidazolone-5-propanoate ⇌ H2O + Urocanate in the cytosol. 4,5-Dihydro-4-oxo-5-imidazolepropanoate hydro-lyase (EC 4.2.1.49), no gene assigned.
- 4-Imidazolone-5-propanoate + H2O + H+ → N-Formimino-L-glutamate in the cytosol. 4-imidazolone-5-propanoate amidohydrolase (EC 3.5.2.7), no gene assigned.
- N-Formimino-L-glutamate + H2O ⇌ N-Formyl-L-glutamate + NH3 in the cytosol. N-Formimino-L-glutamate iminohydrolase (EC 3.5.3.13), no gene assigned.
- Imidazole acetaldehyde + H2O + NAD → 4-Imidazoleacetate + NADH + 2 H+ in the cytosol. Imidazole acetaldehyde:NAD+ oxidoreductase (EC 1.2.1.3), no gene assigned.

Subsystem: Histidine metabolism